Clostridium difficile CD196 (MrKort/sbml-glpk_converter): Urea cycle
Organism: Clostridioides difficile CD196
6 reactions and 7 genes.

- L-glutamate(1-) + Acetyl-CoA → H+ + CoA + N-acetyl-L-glutamate(2-) in the cytosol. N-acetylglutamate synthase (EC 2.3.1.1), encoded by 645462.11.peg.2018.
- H2O + N(2)-acetyl-L-ornithine ⇌ acetate + Ornithine in the cytosol. Acetylornithine deacetylase, reversible (EC 3.5.1.14, 3.5.1.16), encoded by 645462.11.peg.2067 or 645462.11.peg.3185 or 645462.11.peg.327.
- Carbamoyl phosphate + Ornithine ⇌ H+ + phosphate + L-citrulline in the cytosol. ornithine carbamoyltransferase (EC 2.1.3.3), encoded by 645462.11.peg.2015.
- NADP+ + phosphate + 2-acetamido-5-oxopentanoate ⇌ H+ + NADPH + N-acetyl-L-gamma-glutamyl phosphate(3-) in the cytosol. N-acetyl-g-glutamyl-phosphate reductase (EC 1.2.1.38), encoded by 645462.11.peg.2019.
- L-Glutamate 5-semialdehyde → H+ + H2O + 1-Pyrroline-5-carboxylate in the cytosol. L-glutamate 5-semialdehyde dehydratase (spontaneous) (EC 2.4.1.38), no gene assigned.
- S-Adenosylmethioninamine + Putrescine → H+ + 5-Methylthioadenosine + Spermidine in the cytosol. spermidine synthase (EC 2.5.1.16), encoded by 645462.11.peg.884.

Genes: 645462.11.peg.2018, 645462.11.peg.2067, 645462.11.peg.3185, 645462.11.peg.327, 645462.11.peg.2019, 645462.11.peg.2015, 645462.11.peg.884